Metabolic pathways - Saccharomonospora viridis (part 5 of 8)
KEGG pathway svi01100
Organism: Saccharomonospora viridis (Prokaryotes > Bacteria > Actinomycetota > Saccharomonospora)
The steps and any description are KEGG's general ones. This genome's genes are matched to them by orthology.

## Catechol ortho-cleavage, catechol => 3-oxoadipate (module M00568, partly present)
3) (S)-5-Oxo-2,5-dihydrofuran-2-acetate <=> 2-Oxo-2,3-dihydrofuran-5-acetate (R06990, EC 5.3.3.4). Catalysed by muconolactone D-isomerase: Svir_19210.
4) 2-Oxo-2,3-dihydrofuran-5-acetate <=> 3-Oxoadipate. 2-Oxo-2,3-dihydrofuran-5-acetate + H2O <=> 3-Oxoadipate (R02991, EC 3.1.1.24). Catalysed by 3-oxoadipate enol-lactonase: Svir_13040.

## dTDP-L-Rha biosynthesis, Glc-1P => dTDP-L-Rha (module M00793, partly present)
1) D-Glucose 1-phosphate <=> dTDP-glucose. dTTP + D-Glucose 1-phosphate <=> Diphosphate + dTDP-glucose (R02328, EC 2.7.7.24). Catalysed by glucose-1-phosphate thymidylyltransferase: Svir_03410.
2) dTDP-glucose <=> dTDP-4-oxo-6-deoxy-D-glucose. dTDP-glucose <=> dTDP-4-oxo-6-deoxy-D-glucose + H2O (R06513, EC 4.2.1.46). Catalysed by dTDP-glucose 4,6-dehydratase: Svir_06090, Svir_11280.
3) dTDP-4-oxo-6-deoxy-D-glucose <=> dTDP-4-dehydro-beta-L-rhamnose. Reaction R06514. No gene is listed for this step.
4) dTDP-4-dehydro-beta-L-rhamnose <=> dTDP-L-rhamnose. dTDP-L-rhamnose + NADP+ <=> dTDP-4-dehydro-beta-L-rhamnose + NADPH + H+ (R02777, EC 1.1.1.133). Catalysed by dTDP-4-dehydrorhamnose reductase: Svir_06100.

## dTDP-L-megosamine biosynthesis (module M00800, partly present)
1) dTDP-4-oxo-6-deoxy-D-glucose <=> dTDP-3,4-dioxo-2,6-dideoxy-D-glucose. dTDP-4-oxo-6-deoxy-D-glucose <=> dTDP-3,4-dioxo-2,6-dideoxy-D-glucose + H2O (R05518, EC 4.2.1.159). Catalysed by dTDP-4-dehydro-6-deoxy-alpha-D-glucopyranose 2,3-dehydratase: Svir_29870.
2) dTDP-3,4-dioxo-2,6-dideoxy-D-glucose <=> dTDP-3-amino-2,3,6-trideoxy-4-keto-D-glucose. dTDP-3,4-dioxo-2,6-dideoxy-D-glucose + L-Glutamate <=> dTDP-3-amino-2,3,6-trideoxy-4-keto-D-glucose + 2-Oxoglutarate (R06631, EC 2.6.1.-). Catalysed by dTDP-3-amino-2,3,6-trideoxy-4-keto-D-glucose/dTDP-3-amino-3,4,6-trideoxy-alpha-D-glucose/dTDP-2,6-dideoxy-D-kanosamine transaminase: Svir_29860.
3) dTDP-3-amino-2,3,6-trideoxy-4-keto-D-glucose <=> dTDP-3-N,N-dimethylamino-2,3,6-trideoxy-4-keto-D-glucose. Reaction R11045. No gene is listed for this step.
4) dTDP-3-N,N-dimethylamino-2,3,6-trideoxy-4-keto-D-glucose <=> dTDP-3-N,N-dimethylamino-4-oxo-2,3,6-trideoxy-L-allose (R11046, EC 5.1.3.-). Catalysed by 5-epimerase: Svir_30640.
5) dTDP-3-N,N-dimethylamino-4-oxo-2,3,6-trideoxy-L-allose <=> dTDP-L-megosamine. Reaction R11047. No gene is listed for this step.

## Guanine ribonucleotide degradation, GMP => Urate (module M00959, partly present)
1) GMP <=> Guanosine. GMP + H2O <=> Guanosine + Orthophosphate (R01227, EC 3.1.3.5). Catalysed by 5'-nucleotidase: Svir_34110.
2) Guanosine <=> Guanine. Guanosine + Orthophosphate <=> Guanine + alpha-D-Ribose 1-phosphate (R02147, EC 2.4.2.1). Catalysed by purine-nucleoside phosphorylase: Svir_05630; purine-nucleoside/S-methyl-5'-thioadenosine phosphorylase / adenosine deaminase: Svir_27360.
3) Guanine <=> Xanthine. Reaction R01676. No gene is listed for this step.
4) Xanthine <=> Urate. Reaction R02103 (Svir_27170, Svir_27160, Svir_27150), as in step 7 of module M00958.

## Thiamine salvage pathway, HMP/HET => TMP (module M00899, partly present)
1) 5-(2-Hydroxyethyl)-4-methylthiazole <=> 4-Methyl-5-(2-phosphooxyethyl)thiazole. Reaction R04448. No gene is listed for this step.
2) New starting compound: 4-Amino-5-hydroxymethyl-2-methylpyrimidine <=> 4-Amino-2-methyl-5-(phosphooxymethyl)pyrimidine. ATP + 4-Amino-5-hydroxymethyl-2-methylpyrimidine <=> ADP + 4-Amino-2-methyl-5-(phosphooxymethyl)pyrimidine (R03471, EC 2.7.1.49). Catalysed by hydroxymethylpyrimidine/phosphomethylpyrimidine kinase: Svir_34580, Svir_34590.
3) 4-Amino-2-methyl-5-(phosphooxymethyl)pyrimidine <=> 4-Amino-5-hydroxymethyl-2-methylpyrimidine diphosphate. Reaction R04509 (Svir_34580, Svir_34590), as in step 7 of module M00895.
4) 4-Amino-5-hydroxymethyl-2-methylpyrimidine diphosphate + 4-Methyl-5-(2-phosphooxyethyl)thiazole <=> Thiamin monophosphate. 4-Amino-5-hydroxymethyl-2-methylpyrimidine diphosphate + 4-Methyl-5-(2-phosphooxyethyl)thiazole <=> Diphosphate + Thiamin monophosphate (R03223, EC 2.5.1.3). Catalysed by thiamine-phosphate pyrophosphorylase: Svir_34670.

## Polyamine biosynthesis, arginine => agmatine => putrescine => spermidine (module M00133, partly present)
1) L-Arginine <=> Agmatine. Reaction R00566. No gene is listed for this step.
2) Agmatine <=> Putrescine. Reaction R01157. No gene is listed for this step.
3) New starting compound: S-Adenosyl-L-methionine <=> S-Adenosylmethioninamine. S-Adenosyl-L-methionine + H+ <=> S-Adenosylmethioninamine + CO2 (R00178, EC 4.1.1.50). Catalysed by S-adenosylmethionine decarboxylase: Svir_24630.
4) S-Adenosylmethioninamine + Putrescine <=> Spermidine. S-Adenosylmethioninamine + Putrescine <=> 5'-Methylthioadenosine + Spermidine (R01920, EC 2.5.1.16). Catalysed by spermidine synthase: Svir_02190, Svir_24640.

## Toluene degradation, toluene => benzoate (module M00538, partly present)
1) Toluene <=> Benzyl alcohol. Reaction R02550. No gene is listed for this step.
2) Benzyl alcohol <=> Benzaldehyde. Benzyl alcohol + NAD+ <=> Benzaldehyde + NADH + H+ (R01763, EC 1.1.1.90). Catalysed by aryl-alcohol dehydrogenase: Svir_28790.
3) Benzaldehyde <=> Benzoate. Benzaldehyde + NAD+ + H2O <=> Benzoate + NADH + H+ (R01419, EC 1.2.1.28). Catalysed by benzaldehyde dehydrogenase (NAD): Svir_20250.

## Further reactions
- Acetoacetyl-[acp] <=> (3R)-3-Hydroxybutanoyl-[acyl-carrier protein]. (3R)-3-Hydroxybutanoyl-[acyl-carrier protein] + NADP+ <=> Acetoacetyl-[acp] + NADPH + H+ (R04533, EC 1.1.1.100). Catalysed by 3-oxoacyl-[acyl-carrier protein] reductase: Svir_16790, Svir_18690, Svir_29820, Svir_35250, Svir_38950.
- (3R)-3-Hydroxybutanoyl-[acyl-carrier protein] <=> But-2-enoyl-[acyl-carrier protein]. (3R)-3-Hydroxybutanoyl-[acyl-carrier protein] <=> But-2-enoyl-[acyl-carrier protein] + H2O (R04428, EC 4.2.1.59). Catalysed by 3-hydroxyacyl-[acyl-carrier-protein] dehydratase: Svir_29800.
- Butyryl-[acp] + Malonyl-[acyl-carrier protein] <=> 3-Oxohexanoyl-[acp]. Butyryl-[acp] + Malonyl-[acyl-carrier protein] <=> 3-Oxohexanoyl-[acp] + CO2 + Acyl-carrier protein (R04952, EC 2.3.1.179). Catalysed by 3-oxoacyl-[acyl-carrier-protein] synthase II: Svir_10260, Svir_29780, Svir_37040.
- 3-Oxohexanoyl-[acp] <=> (3R)-3-Hydroxyhexanoyl-[acyl-carrier protein]. (3R)-3-Hydroxyhexanoyl-[acyl-carrier protein] + NADP+ <=> 3-Oxohexanoyl-[acp] + NADPH + H+ (R04953, EC 1.1.1.100). Catalysed by 3-oxoacyl-[acyl-carrier protein] reductase: Svir_16790, Svir_18690, Svir_29820, Svir_35250, Svir_38950.
- (3R)-3-Hydroxyhexanoyl-[acyl-carrier protein] <=> trans-Hex-2-enoyl-[acp]. (3R)-3-Hydroxyhexanoyl-[acyl-carrier protein] <=> trans-Hex-2-enoyl-[acp] + H2O (R04954, EC 4.2.1.59). Catalysed by 3-hydroxyacyl-[acyl-carrier-protein] dehydratase: Svir_29800.
- Hexanoyl-[acp] + Malonyl-[acyl-carrier protein] <=> 3-Oxooctanoyl-[acp]. Hexanoyl-[acp] + Malonyl-[acyl-carrier protein] <=> 3-Oxooctanoyl-[acp] + CO2 + Acyl-carrier protein (R04957, EC 2.3.1.179). Catalysed by 3-oxoacyl-[acyl-carrier-protein] synthase II: Svir_10260, Svir_29780, Svir_37040.
- 3-Oxooctanoyl-[acp] <=> (3R)-3-Hydroxyoctanoyl-[acyl-carrier protein]. (3R)-3-Hydroxyoctanoyl-[acyl-carrier protein] + NADP+ <=> 3-Oxooctanoyl-[acp] + NADPH + H+ (R04536, EC 1.1.1.100). Catalysed by 3-oxoacyl-[acyl-carrier protein] reductase: Svir_16790, Svir_18690, Svir_29820, Svir_35250, Svir_38950.
- (3R)-3-Hydroxyoctanoyl-[acyl-carrier protein] <=> trans-Oct-2-enoyl-[acp]. (3R)-3-Hydroxyoctanoyl-[acyl-carrier protein] <=> trans-Oct-2-enoyl-[acp] + H2O (R04537, EC 4.2.1.59). Catalysed by 3-hydroxyacyl-[acyl-carrier-protein] dehydratase: Svir_29800.
- Octanoyl-[acp] + Malonyl-[acyl-carrier protein] <=> 3-Oxodecanoyl-[acp]. Octanoyl-[acp] + Malonyl-[acyl-carrier protein] <=> 3-Oxodecanoyl-[acp] + CO2 + Acyl-carrier protein (R04960, EC 2.3.1.179). Catalysed by 3-oxoacyl-[acyl-carrier-protein] synthase II: Svir_10260, Svir_29780, Svir_37040.
- 3-Oxodecanoyl-[acp] <=> (3R)-3-Hydroxydecanoyl-[acyl-carrier protein]. (3R)-3-Hydroxydecanoyl-[acyl-carrier protein] + NADP+ <=> 3-Oxodecanoyl-[acp] + NADPH (R04534, EC 1.1.1.100). Catalysed by 3-oxoacyl-[acyl-carrier protein] reductase: Svir_16790, Svir_18690, Svir_29820, Svir_35250, Svir_38950.
- (3R)-3-Hydroxydecanoyl-[acyl-carrier protein] <=> trans-Dec-2-enoyl-[acp]. (3R)-3-Hydroxydecanoyl-[acyl-carrier protein] <=> trans-Dec-2-enoyl-[acp] + H2O (R04535, EC 4.2.1.59). Catalysed by 3-hydroxyacyl-[acyl-carrier-protein] dehydratase: Svir_29800.
- Decanoyl-[acp] + Malonyl-[acyl-carrier protein] <=> 3-Oxododecanoyl-[acp]. Decanoyl-[acp] + Malonyl-[acyl-carrier protein] <=> 3-Oxododecanoyl-[acp] + CO2 + Acyl-carrier protein (R04963, EC 2.3.1.179). Catalysed by 3-oxoacyl-[acyl-carrier-protein] synthase II: Svir_10260, Svir_29780, Svir_37040.
- 3-Oxododecanoyl-[acp] <=> (3R)-3-Hydroxydodecanoyl-[acyl-carrier protein]. (3R)-3-Hydroxydodecanoyl-[acyl-carrier protein] + NADP+ <=> 3-Oxododecanoyl-[acp] + NADPH + H+ (R04964, EC 1.1.1.100). Catalysed by 3-oxoacyl-[acyl-carrier protein] reductase: Svir_16790, Svir_18690, Svir_29820, Svir_35250, Svir_38950.
- (3R)-3-Hydroxydodecanoyl-[acyl-carrier protein] <=> trans-Dodec-2-enoyl-[acp]. (3R)-3-Hydroxydodecanoyl-[acyl-carrier protein] <=> trans-Dodec-2-enoyl-[acp] + H2O (R04965, EC 4.2.1.59). Catalysed by 3-hydroxyacyl-[acyl-carrier-protein] dehydratase: Svir_29800.
- Dodecanoyl-[acyl-carrier protein] + Malonyl-[acyl-carrier protein] <=> 3-Oxotetradecanoyl-[acp]. Dodecanoyl-[acyl-carrier protein] + Malonyl-[acyl-carrier protein] <=> 3-Oxotetradecanoyl-[acp] + CO2 + Acyl-carrier protein (R04726, EC 2.3.1.179). Catalysed by 3-oxoacyl-[acyl-carrier-protein] synthase II: Svir_10260, Svir_29780, Svir_37040.
- 3-Oxotetradecanoyl-[acp] <=> (3R)-3-Hydroxytetradecanoyl-[acyl-carrier protein]. (3R)-3-Hydroxytetradecanoyl-[acyl-carrier protein] + NADP+ <=> 3-Oxotetradecanoyl-[acp] + NADPH + H+ (R04566, EC 1.1.1.100). Catalysed by 3-oxoacyl-[acyl-carrier protein] reductase: Svir_16790, Svir_18690, Svir_29820, Svir_35250, Svir_38950.
- (3R)-3-Hydroxytetradecanoyl-[acyl-carrier protein] <=> trans-Tetradec-2-enoyl-[acp]. (3R)-3-Hydroxytetradecanoyl-[acyl-carrier protein] <=> trans-Tetradec-2-enoyl-[acp] + H2O (R04568, EC 4.2.1.59). Catalysed by 3-hydroxyacyl-[acyl-carrier-protein] dehydratase: Svir_29800.
- Tetradecanoyl-[acp] + Malonyl-[acyl-carrier protein] <=> 3-Oxohexadecanoyl-[acp]. Tetradecanoyl-[acp] + Malonyl-[acyl-carrier protein] <=> 3-Oxohexadecanoyl-[acp] + CO2 + Acyl-carrier protein (R04968, EC 2.3.1.179). Catalysed by 3-oxoacyl-[acyl-carrier-protein] synthase II: Svir_10260, Svir_29780, Svir_37040.
- 3-Oxohexadecanoyl-[acp] <=> (3R)-3-Hydroxypalmitoyl-[acyl-carrier protein]. (3R)-3-Hydroxypalmitoyl-[acyl-carrier protein] + NADP+ <=> 3-Oxohexadecanoyl-[acp] + NADPH + H+ (R04543, EC 1.1.1.100). Catalysed by 3-oxoacyl-[acyl-carrier protein] reductase: Svir_16790, Svir_18690, Svir_29820, Svir_35250, Svir_38950.
- (3R)-3-Hydroxypalmitoyl-[acyl-carrier protein] <=> trans-Hexadec-2-enoyl-[acp]. (3R)-3-Hydroxypalmitoyl-[acyl-carrier protein] <=> trans-Hexadec-2-enoyl-[acp] + H2O (R04544, EC 4.2.1.59). Catalysed by 3-hydroxyacyl-[acyl-carrier-protein] dehydratase: Svir_29800.
- 3-Hydroxypropionyl-CoA <=> Propenoyl-CoA. 3-Hydroxypropionyl-CoA <=> Propenoyl-CoA + H2O (R03045, EC 4.2.1.17). Catalysed by enoyl-CoA hydratase: Svir_28460; 3-hydroxyacyl-CoA dehydrogenase / enoyl-CoA hydratase / 3-hydroxybutyryl-CoA epimerase: Svir_30240.
- Malonyl-CoA <=> 3,5,7,9,11,13,15-Heptaoxo-hexadecanoyl-[acp]. 8 Malonyl-CoA + Acyl-carrier protein <=> 3,5,7,9,11,13,15-Heptaoxo-hexadecanoyl-[acp] + 8 CO2 + 8 CoA (R09258, EC 2.3.1.-). Catalysed by minimal PKS ketosynthase (KS/KS alpha): Svir_33690; minimal PKS chain-length factor (CLF/KS beta): Svir_33700; minimal PKS acyl carrier protein: Svir_33710.
- 3,5,7,9,11,13,15-Heptaoxo-hexadecanoyl-[acp] <=> 7,9,12-Octaketide intermediate 1 (R09259). Catalysed by minimal PKS ketosynthase (KS/KS alpha): Svir_33690; minimal PKS chain-length factor (CLF/KS beta): Svir_33700; minimal PKS acyl carrier protein: Svir_33710.
- Malonamoyl-[acyl-carrier protein] + Malonyl-CoA <=> 18-Carbamoyl-3,5,7,9,11,13,15,17-octaoxooctadecanoyl-[acp]. Malonamoyl-[acyl-carrier protein] + 8 Malonyl-CoA <=> 18-Carbamoyl-3,5,7,9,11,13,15,17-octaoxooctadecanoyl-[acp] + 8 CO2 + 8 CoA (R11516, EC 2.3.1.260). Catalysed by minimal PKS ketosynthase (KS/KS alpha): Svir_33690; minimal PKS chain-length factor (CLF/KS beta): Svir_33700; minimal PKS acyl carrier protein: Svir_33710.
- Malonyl-CoA <=> 3,5,7,9,11,13,15,17,19-Nonaoxo-eicosanoyl-[acp]. 10 Malonyl-CoA + Acyl-carrier protein <=> 3,5,7,9,11,13,15,17,19-Nonaoxo-eicosanoyl-[acp] + 10 CO2 + 10 CoA (R06643, EC 2.3.1.235, 2.3.1.-). Catalysed by minimal PKS ketosynthase (KS/KS alpha): Svir_33690; minimal PKS chain-length factor (CLF/KS beta): Svir_33700; minimal PKS acyl carrier protein: Svir_33710.
- Long-chain trans-2-enoyl-[acyl-carrier protein] => Long-chain acyl-[acyl-carrier protein]. Long-chain acyl-[acyl-carrier protein] + NAD+ <=> Long-chain trans-2-enoyl-[acyl-carrier protein] + NADH + H+ (R13261, EC 1.3.1.118). Catalysed by meromycolic acid enoyl-[acyl-carrier protein] reductase: Svir_22330.
- Very-long-chain 3-oxoacyl-[acyl-carrier protein] => Very-long-chain (3R)-3-hydroxyacyl-[acyl-carrier protein]. Very-long-chain (3R)-3-hydroxyacyl-[acyl-carrier protein] + NADP+ <=> Very-long-chain 3-oxoacyl-[acyl-carrier protein] + NADPH + H+ (R13263, EC 1.1.1.-). Catalysed by meromycolic acid 3-oxoacyl-[acyl-carrier protein] reductase: Svir_22340.
- Very-long-chain trans-2-enoyl-[acyl-carrier protein] => Very-long-chain acyl-[acyl-carrier protein]. Very-long-chain acyl-[acyl-carrier protein] + NAD+ <=> Very-long-chain trans-2-enoyl-[acyl-carrier protein] + NADH + H+ (R13265, EC 1.3.1.118). Catalysed by meromycolic acid enoyl-[acyl-carrier protein] reductase: Svir_22330.
- Ultra-long-chain mono-unsaturated 3-oxo-fatty acyl-[acyl-carrier protein] <=> Ultra-long-chain mono-unsaturated (3R)-3-hydroxyacyl-[acyl-carrier protein]. Ultra-long-chain mono-unsaturated (3R)-3-hydroxyacyl-[acyl-carrier protein] + NADP+ <=> Ultra-long-chain mono-unsaturated 3-oxo-fatty acyl-[acyl-carrier protein] + NADPH + H+ (R13267, EC 1.1.1.-). Catalysed by meromycolic acid 3-oxoacyl-[acyl-carrier protein] reductase: Svir_22340.
- Ultra-long-chain mono-unsaturated trans-2-enoyl-[acyl-carrier protein] <=> Ultra-long-chain mono-unsaturated acyl-[acyl-carrier protein]. Ultra-long-chain mono-unsaturated acyl-[acyl-carrier protein] + NAD+ <=> Ultra-long-chain mono-unsaturated trans-2-enoyl-[acyl-carrier protein] + NADH + H+ (R13269, EC 1.3.1.118). Catalysed by meromycolic acid enoyl-[acyl-carrier protein] reductase: Svir_22330.
- Ultra-long-chain di-unsaturated 3-oxo-fatty acyl-[acyl-carrier protein] <=> Ultra-long-chain di-unsaturated (3R)-3-hydroxyacyl-[acyl-carrier protein]. Ultra-long-chain di-unsaturated (3R)-3-hydroxyacyl-[acyl-carrier protein] + NADP+ <=> Ultra-long-chain di-unsaturated 3-oxo-fatty acyl-[acyl-carrier protein] + NADPH + H+ (R13271, EC 1.1.1.-). Catalysed by meromycolic acid 3-oxoacyl-[acyl-carrier protein] reductase: Svir_22340.
- Ultra-long-chain di-unsaturated trans-2-enoyl-[acyl-carrier protein] <=> Ultra-long-chain di-unsaturated acyl-[acyl-carrier protein]. Ultra-long-chain di-unsaturated acyl-[acyl-carrier protein] + NAD+ <=> Ultra-long-chain di-unsaturated trans-2-enoyl-[acyl-carrier protein] + NADH + H+ (R13273, EC 1.3.1.118). Catalysed by meromycolic acid enoyl-[acyl-carrier protein] reductase: Svir_22330.
- OPC8-CoA <=> trans-2-Enoyl-OPC8-CoA. OPC8-CoA + FAD <=> trans-2-Enoyl-OPC8-CoA + FADH2 (R07888, EC 1.3.3.6). Catalysed by acyl-CoA oxidase: Svir_31740.
- OPC6-CoA <=> trans-2-Enoyl-OPC6-CoA. OPC6-CoA + FAD <=> trans-2-Enoyl-OPC6-CoA + FADH2 (R07892, EC 1.3.3.6). Catalysed by acyl-CoA oxidase: Svir_31740.
- OPC4-CoA <=> trans-2-Enoyl-OPC4-CoA. OPC4-CoA + FAD <=> trans-2-Enoyl-OPC4-CoA + FADH2 (R07896, EC 1.3.3.6). Catalysed by acyl-CoA oxidase: Svir_31740.
- Pyruvate <=> Oxaloacetate. ATP + Pyruvate + HCO3- <=> ADP + Orthophosphate + Oxaloacetate (R00344, EC 6.4.1.1). Catalysed by pyruvate carboxylase: Svir_09250.
- (2S)-Ethylmalonyl-CoA <=> (2R)-Ethylmalonyl-CoA (R09979, EC 5.1.99.1). Catalysed by methylmalonyl-CoA/ethylmalonyl-CoA epimerase: Svir_28560.
- 2-Oxoglutarate <=> L-Glutamate. L-Glutamate + NADP+ + H2O <=> 2-Oxoglutarate + Ammonia + NADPH + H+ (R00248, EC 1.4.1.13, 1.4.1.3, 1.4.1.4). Catalysed by glutamate dehydrogenase (NAD(P)+): Svir_22490; glutamate dehydrogenase (NADP+): Svir_32600; glutamate synthase (NADPH) large chain: Svir_28040; glutamate synthase (NADPH) small chain: Svir_28030.
- D-Erythrose 4-phosphate + Glycerone phosphate <=> Sedoheptulose 1,7-bisphosphate. Sedoheptulose 1,7-bisphosphate <=> Glycerone phosphate + D-Erythrose 4-phosphate (R01829, EC 4.1.2.13). Catalysed by fructose-bisphosphate aldolase, class II: Svir_16610, Svir_38240.
- 5'-Methylthioadenosine <=> S-Methyl-5-thio-D-ribose 1-phosphate. 5'-Methylthioadenosine + Orthophosphate <=> Adenine + S-Methyl-5-thio-D-ribose 1-phosphate (R01402, EC 2.4.2.28). Catalysed by purine-nucleoside/S-methyl-5'-thioadenosine phosphorylase / adenosine deaminase: Svir_27360.
- S-Methyl-5-thio-D-ribose 1-phosphate <=> S-Methyl-5-thio-D-ribulose 1-phosphate (R04420, EC 5.3.1.23). Catalysed by methylthioribose-1-phosphate isomerase: Svir_08600.
- Cobalt-sirohydrochlorin <=> Cobalt-factor III. Cobalt-sirohydrochlorin + S-Adenosyl-L-methionine <=> Cobalt-factor III + S-Adenosyl-L-homocysteine (R05808, EC 2.1.1.151). Catalysed by precorrin-2 C20-methyltransferase / precorrin-3B C17-methyltransferase: Svir_17670.
- Cobalt-precorrin 4 <=> Cobalt-precorrin 5A. Cobalt-precorrin 4 + S-Adenosyl-L-methionine <=> Cobalt-precorrin 5A + S-Adenosyl-L-homocysteine (R05810, EC 2.1.1.271). Catalysed by precorrin-4/cobalt-precorrin-4 C11-methyltransferase: Svir_17680.
- Cobalt-precorrin 6 <=> Cobalt-dihydro-precorrin 6. Cobalt-precorrin 6 + NADH + H+ <=> Cobalt-dihydro-precorrin 6 + NAD+ (R05812, EC 1.3.1.106). Catalysed by precorrin-6A/cobalt-precorrin-6A reductase: Svir_17710.
- Cobalt-dihydro-precorrin 6 <=> Cobalt-precorrin 7. Cobalt-dihydro-precorrin 6 + S-Adenosyl-L-methionine <=> Cobalt-precorrin 7 + S-Adenosyl-L-homocysteine + CO2 (R07774, EC 2.1.1.196). Catalysed by precorrin-6B C5,15-methyltransferase / cobalt-precorrin-6B C5,C15-methyltransferase: Svir_17690.
- Cobalt-precorrin 7 <=> Cobalt-precorrin 8. Cobalt-precorrin 7 + S-Adenosyl-L-methionine <=> Cobalt-precorrin 8 + S-Adenosyl-L-homocysteine (R07775, EC 2.1.1.289). Catalysed by precorrin-6B C5,15-methyltransferase / cobalt-precorrin-6B C5,C15-methyltransferase: Svir_17690.
- Cobalt-precorrin 8 <=> Cobyrinate (R05814, EC 5.4.99.60). Catalysed by precorrin-8X/cobalt-precorrin-8 methylmutase: Svir_17660.
- Cobyrinate <=> Cob(II)yrinate a,c diamide. Cobyrinate + 2 L-Glutamine + 2 ATP + 2 H2O <=> Cob(II)yrinate a,c diamide + 2 L-Glutamate + 2 ADP + 2 Orthophosphate (R05815, EC 6.3.5.11). Catalysed by cobyrinic acid a,c-diamide synthase: Svir_08510, Svir_17740.
- Dolichyl phosphate D-mannose + [Protein]-L-serine <=> (Man)1 (Ser/Thr)1. Dolichyl phosphate D-mannose + [Protein]-L-serine <=> Dolichyl phosphate + G13027 (R07620, EC 2.4.1.109). Catalysed by dolichyl-phosphate-mannose-protein mannosyltransferase: Svir_32530.
- 5-Oxopentanoate <=> Glutarate. 5-Oxopentanoate + NAD+ + H2O <=> Glutarate + NADH + H+ (R02401, EC 1.2.1.20). Catalysed by succinate-semialdehyde dehydrogenase / glutarate-semialdehyde dehydrogenase: Svir_24720, Svir_30180, Svir_36980.
- (S)-2-Hydroxyglutarate <=> 2-Oxoglutarate. (S)-2-Hydroxyglutarate + Quinone <=> 2-Oxoglutarate + Hydroquinone (R12217, EC 1.1.5.13). Catalysed by (S)-2-hydroxyglutarate dehydrogenase: Svir_21030.
- Glutaryl-CoA <=> Crotonoyl-CoA. Glutaryl-CoA + Electron-transferring flavoprotein <=> Crotonoyl-CoA + Reduced electron-transferring flavoprotein + CO2 (R02488, EC 1.3.8.6). Catalysed by glutaryl-CoA dehydrogenase: Svir_17470.
- L-2-Aminoadipate <=> 2-Oxoadipate. L-2-Aminoadipate + 2-Oxoglutarate <=> 2-Oxoadipate + L-Glutamate (R01939, EC 2.6.1.39). Catalysed by 2-aminoadipate transaminase: Svir_39710.
- Hydroxypyruvate <=> D-Glycerate. D-Glycerate + NAD+ <=> Hydroxypyruvate + NADH + H+ (R01388, EC 1.1.1.26). Catalysed by glyoxylate reductase: Svir_12970.
- D-Glycerate <=> 2-Phospho-D-glycerate. D-Glycerate + ATP <=> 2-Phospho-D-glycerate + ADP (R08572, EC 2.7.1.165). Catalysed by glycerate 2-kinase: Svir_12960.
- 2-Phosphoglycolate <=> Glycolate. 2-Phosphoglycolate + H2O <=> Glycolate + Orthophosphate (R01334, EC 3.1.3.18). Catalysed by phosphoglycolate phosphatase: Svir_30410, Svir_34060.
- Glycolate + Oxygen <=> Glyoxylate + Hydrogen peroxide (R00475, EC 1.1.3.15). Catalysed by glycolate dehydrogenase FAD-linked subunit: Svir_02320, Svir_30220, Svir_38310; glycolate dehydrogenase FAD-binding subunit: Svir_02310; glycolate dehydrogenase iron-sulfur subunit: Svir_02300.
- Glyoxylate + L-Glutamate <=> 2-Oxoglutarate + Glycine. Glycine + 2-Oxoglutarate <=> Glyoxylate + L-Glutamate (R00372, EC 2.6.1.-). Catalysed by 2-aminoadipate transaminase: Svir_39710.
- Glyoxylate <=> Glycine. L-Alanine + Glyoxylate <=> Pyruvate + Glycine (R00369, EC 2.6.1.-). Catalysed by 2-aminoadipate transaminase: Svir_39710.
- D-Ribulose 1-phosphate <=> Glycerone phosphate. D-Ribulose 1-phosphate <=> Glycerone phosphate + Glycolaldehyde (R12696, EC 4.1.2.17). Catalysed by L-fuculose-phosphate aldolase: Svir_32120.
- 2-Polyprenyl-6-hydroxyphenol <=> 2-Polyprenyl-6-methoxyphenol. 2-Polyprenyl-6-hydroxyphenol + S-Adenosyl-L-methionine <=> 2-Polyprenyl-6-methoxyphenol + S-Adenosyl-L-homocysteine (R08769, EC 2.1.1.222). Catalysed by 2-polyprenyl-6-hydroxyphenyl methylase / 3-demethylubiquinone-9 3-methyltransferase: Svir_20390.
- 2-Methoxy-6-all-trans-polyprenyl-1,4-benzoquinol <=> 5-Methoxy-2-methyl-3-(all-trans-polyprenyl)benzene-1,4-diol. S-Adenosyl-L-methionine + 2-Methoxy-6-all-trans-polyprenyl-1,4-benzoquinol <=> S-Adenosyl-L-homocysteine + 5-Methoxy-2-methyl-3-(all-trans-polyprenyl)benzene-1,4-diol (R09737, EC 2.1.1.201). Catalysed by demethylmenaquinone methyltransferase / 2-methoxy-6-polyprenyl-1,4-benzoquinol methylase: Svir_03140.
- 3-Demethylubiquinol <=> Ubiquinol. S-Adenosyl-L-methionine + 3-Demethylubiquinol <=> S-Adenosyl-L-homocysteine + Ubiquinol (R12657, EC 2.1.1.64). Catalysed by 2-polyprenyl-6-hydroxyphenyl methylase / 3-demethylubiquinone-9 3-methyltransferase: Svir_20390.
- UDP-glucose <=> UDP-glucuronate. UDP-glucose + H2O + 2 NAD+ <=> UDP-glucuronate + 2 NADH + 2 H+ (R00286, EC 1.1.1.22). Catalysed by UDPglucose 6-dehydrogenase: Svir_11200.
- D-Xylulose <=> D-Xylulose 5-phosphate. ATP + D-Xylulose <=> ADP + D-Xylulose 5-phosphate (R01639, EC 2.7.1.17). Catalysed by xylulokinase: Svir_04580, Svir_32990.
- trans-Cinnamate <=> cis-3-(3-Carboxyethenyl)-3,5-cyclohexadiene-1,2-diol. trans-Cinnamate + Oxygen + NADH + H+ <=> cis-3-(3-Carboxyethenyl)-3,5-cyclohexadiene-1,2-diol + NAD+ (R06783, EC 1.14.12.19). Catalysed by 3-phenylpropionate/trans-cinnamate dioxygenase ferredoxin reductase component: Svir_17830, Svir_18760; 3-phenylpropionate/trans-cinnamate dioxygenase ferredoxin component: Svir_18750.
- trans-3-Hydroxycinnamate <=> trans-2,3-Dihydroxycinnamate. trans-3-Hydroxycinnamate + Oxygen + NADH + H+ <=> trans-2,3-Dihydroxycinnamate + H2O + NAD+ (R06787, EC 1.14.13.127). Catalysed by 3-(3-hydroxy-phenyl)propionate hydroxylase: Svir_18980.
- 2-Hydroxy-6-ketononatrienedioate <=> 2-Hydroxy-2,4-pentadienoate. 2-Hydroxy-6-ketononatrienedioate + H2O <=> 2-Hydroxy-2,4-pentadienoate + Fumarate (R06789, EC 3.7.1.14). Catalysed by 2-hydroxy-6-oxonona-2,4-dienedioate hydrolase: Svir_29710.
- (2S,3R)-3-Hydroxybutane-1,2,3-tricarboxylate <=> Succinate. (2S,3R)-3-Hydroxybutane-1,2,3-tricarboxylate <=> Pyruvate + Succinate (R00409, EC 4.1.3.30). Catalysed by isocitrate/methylisocitrate lyase: Svir_28360.
- Oxaloacetate <=> L-Aspartate. L-Aspartate + 2-Oxoglutarate <=> Oxaloacetate + L-Glutamate (R00355, EC 2.6.1.1). Catalysed by aspartate aminotransferase: Svir_03600, Svir_23570.
- (6Z,9Z,12Z,15Z,18Z,21Z)-Tetracosahexaenoyl-CoA => (2E,6Z,9Z,12Z,15Z,18Z,21Z)-Tetracosaheptaenoyl-CoA. (6Z,9Z,12Z,15Z,18Z,21Z)-Tetracosahexaenoyl-CoA + Oxygen <=> (2E,6Z,9Z,12Z,15Z,18Z,21Z)-Tetracosaheptaenoyl-CoA + Hydrogen peroxide (R07934, EC 1.3.3.6). Catalysed by acyl-CoA oxidase: Svir_31740.
- (6Z,9Z,12Z,15Z,18Z)-Tetracosapentaenoyl-CoA => (2E,6Z,9Z,12Z,15Z,18Z)-Tetracosahexaenoyl-CoA. (6Z,9Z,12Z,15Z,18Z)-Tetracosapentaenoyl-CoA + Oxygen <=> (2E,6Z,9Z,12Z,15Z,18Z)-Tetracosahexaenoyl-CoA + Hydrogen peroxide (R07950, EC 1.3.3.6). Catalysed by acyl-CoA oxidase: Svir_31740.
- Anthraniloyl-CoA <=> 2-Methylquinolin-4-ol. Anthraniloyl-CoA + 2 Malonyl-CoA <=> 2-Methylquinolin-4-ol + 3 CO2 + 3 CoA (R12049, EC 2.3.1.-). Catalysed by acyl carrier protein: Svir_04490, Svir_10270, Svir_29810.
- Indoleglycerol phosphate <=> Indole. Indoleglycerol phosphate <=> Indole + D-Glyceraldehyde 3-phosphate (R02340, EC 4.2.1.20). Catalysed by tryptophan synthase alpha chain: Svir_28090; tryptophan synthase beta chain: Svir_28100.
- Acetate <=> Acetyl-CoA. ATP + Acetate + CoA <=> AMP + Diphosphate + Acetyl-CoA (R00235, EC 6.2.1.1). Catalysed by acetyl-CoA synthetase: Svir_22620, Svir_36010.
- 5,10-Methylenetetrahydrofolate <=> 5-Methyltetrahydrofolate. 5-Methyltetrahydrofolate + NAD+ <=> 5,10-Methylenetetrahydrofolate + NADH + H+ (R07168, EC 1.5.1.54). Catalysed by methylenetetrahydrofolate reductase (NADH): Svir_11660, Svir_27000.
- 2-Oxo-3-hydroxy-4-phosphobutanoate <=> O-Phospho-4-hydroxy-L-threonine. O-Phospho-4-hydroxy-L-threonine + 2-Oxoglutarate <=> 2-Oxo-3-hydroxy-4-phosphobutanoate + L-Glutamate (R05085, EC 2.6.1.52). Catalysed by phosphoserine aminotransferase: Svir_33860.
- Pyridoxine phosphate <=> Pyridoxal phosphate. Pyridoxine phosphate + Oxygen <=> Hydrogen peroxide + Pyridoxal phosphate (R00278, EC 1.4.3.5). Catalysed by pyridoxamine 5'-phosphate oxidase: Svir_33810.
- L-4-Hydroxyphenylglycine + L-Arginine + L-Serine <=> Nocardicin G. 5 ATP + 3 L-4-Hydroxyphenylglycine + L-Arginine + L-Serine + H2O <=> 5 AMP + 5 Diphosphate + Nocardicin G + L-4-Hydroxyphenylglycyl-L-arginine (R10880). Catalysed by MbtH protein: Svir_02560, Svir_18430.
- Thiamin monophosphate <=> Thiamine. Thiamin monophosphate + H2O <=> Thiamine + Orthophosphate (R02135, EC 3.1.3.100). Catalysed by ribosome biogenesis GTPase / thiamine phosphate phosphatase: Svir_30770.
- UDP-N-acetyl-alpha-D-glucosamine <=> UDP-2-acetamido-2,6-dideoxy-beta-L-arabino-hexos-4-ulose. UDP-N-acetyl-alpha-D-glucosamine <=> UDP-2-acetamido-2,6-dideoxy-beta-L-arabino-hexos-4-ulose + H2O (R09697, EC 4.2.1.115). Catalysed by UDP-N-acetylglucosamine 4,6-dehydratase: Svir_01570.
- 2-trans,6-trans-Farnesal <=> Farnesoic acid. 2-trans,6-trans-Farnesal + NAD+ + H2O <=> Farnesoic acid + NADH + H+ (R08146, EC 1.2.1.3). Catalysed by aldehyde dehydrogenase (NAD+): Svir_05500, Svir_17840.
- L-Threonine <=> 2-Oxobutanoate. L-Threonine <=> 2-Oxobutanoate + Ammonia (R00996, EC 4.3.1.19). Catalysed by threonine dehydratase: Svir_23350, Svir_31840.
- (Gal)1 (GlcNAc)2 (S)1 <=> (Gal)1 (GlcNAc)1 (S)1. G13074 + H2O <=> G01391 + N-Acetyl-D-glucosamine (R07809, EC 3.2.1.52). Catalysed by hexosaminidase: Svir_32560.
- (Gal)1 (GlcNAc)2 (S)2 <=> (Gal)1 (GlcNAc)1 (S)1. G13073 + H2O <=> G01391 + N-Acetyl-D-glucosamine 6-sulfate (R07810, EC 3.2.1.52). Catalysed by hexosaminidase: Svir_32560.
- Very-long-chain acyl-CoA <=> Very-long-chain alpha-carboxyacyl-CoA. ATP + Very-long-chain acyl-CoA + HCO3- <=> ADP + Orthophosphate + Very-long-chain alpha-carboxyacyl-CoA (R13256, EC 6.4.1.-). Catalysed by acetyl-CoA/propionyl-CoA/long-chain acyl-CoA carboxylase, biotin carboxylase, biotin carboxyl carrier protein: Svir_05850; propionyl-CoA/long-chain acyl-CoA carboxylase carboxyl transferase subunit: Svir_05890; acyl-CoA carboxylase epsilon subunit: Svir_05880.
- (2R)-3-Sulfolactate <=> 3-Sulfopyruvate. (2R)-3-Sulfolactate + NAD+ <=> 3-Sulfopyruvate + NADH + H+ (R07136, EC 1.1.1.37). Catalysed by malate dehydrogenase: Svir_19950.
- Propanoyl-CoA <=> Propenoyl-CoA. Propanoyl-CoA + Oxygen <=> Propenoyl-CoA + Hydrogen peroxide (R12356, EC 1.3.3.6). Catalysed by acyl-CoA oxidase: Svir_31740.
- D-Galacturonate <=> D-Tagaturonate (R01983, EC 5.3.1.12). Catalysed by glucuronate isomerase: Svir_07080.
- Acetoacetate <=> (R)-3-Hydroxybutanoate. (R)-3-Hydroxybutanoate + NAD+ <=> Acetoacetate + NADH + H+ (R01361, EC 1.1.1.30). Catalysed by 3-hydroxybutyrate dehydrogenase: Svir_10030.
- dTDP-3-methyl-4-oxo-2,6-dideoxy-D-glucose <=> dTDP-3-methyl-4-oxo-2,6-dideoxy-L-allose (R08934, EC 5.1.3.-). Catalysed by 5-epimerase: Svir_30640.
- dTDP-4-oxo-2,6-dideoxy-D-allose <=> dTDP-4-oxo-2,6-dideoxy-L-mannose (R06433, EC 5.1.3.-). Catalysed by 5-epimerase: Svir_30640.
- GTP <=> (8S)-3',8-Cyclo-7,8-dihydroguanosine 5'-triphosphate. GTP + S-Adenosyl-L-methionine + Reduced acceptor <=> (8S)-3',8-Cyclo-7,8-dihydroguanosine 5'-triphosphate + 5'-Deoxyadenosine + L-Methionine + Acceptor (R09394, EC 4.1.99.22). Catalysed by GTP 3',8-cyclase: Svir_34160.
- (8S)-3',8-Cyclo-7,8-dihydroguanosine 5'-triphosphate <=> Precursor Z. (8S)-3',8-Cyclo-7,8-dihydroguanosine 5'-triphosphate + H2O <=> Precursor Z + Diphosphate (R11372, EC 4.6.1.17). Catalysed by cyclic pyranopterin monophosphate synthase: Svir_34200.
